Organism: Bacillus subtilis
Category: Metabolite Pathway / Metabolic
Propagated by homology from SMP0631178

Description
Phospholipids are membrane components in E. coli. The major phospholipids of E. coli are phosphatidylethanolamine, phosphatidylglycerol, and cardiolipin. All phospholipids contain sn-glycerol-3-phosphate esterified with fatty acids at the sn-1 and sn-2 positions. The reaction starts from a glycerone phosphate (dihydroxyacetone phosphate) produced in glycolysis. The glycerone phosphate is transformed into an sn-glycerol 3-phosphate (glycerol 3 phosphate) by NADPH-driven glycerol-3-phosphate dehydrogenase. sn-Glycerol 3-phosphate is transformed to a 1-acyl-sn-glycerol 3-phosphate (lysophosphatidic acid). This can be achieved by an sn-glycerol-3-phosphate acyltransferase that interacts either with a long-chain acyl-CoA or with an acyl-[acp]. The 1-acyl-sn-glycerol 3-phosphate is transformed into a 1,2-diacyl-sn-glycerol 3-phosphate (phosphatidic acid) through a 1-acylglycerol-3-phosphate O-acyltransferase. This compound is then converted into a CPD-diacylglycerol through a CTP phosphatidate cytididyltransferase. CPD-diacylglycerol can be transformed either into an L-1-phosphatidylserine or an L-1-phosphatidylglycerol-phosphate through a phosphatidylserine synthase or a phosphatidylglycerophosphate synthase, respectively. The L-1-phosphatidylserine transforms into L-1-phosphatidylethanolamine through a phosphatidylserine decarboxylase. On the other hand, L-1-phosphatidylglycerol-phosphate gets transformed into an L-1-phosphatidyl-glycerol through a phosphatidylglycerophosphatase. These 2 products combine to produce a cardiolipin and an ethanolamine. The L-1 phosphatidyl-glycerol can also interact with cardiolipin synthase resulting in a glycerol and a cardiolipin.

Pathway: Cardiolipin Biosynthesis CL(15:0cyclo/12:0(3-OH)/15:0cyclo/12:0(3-OH)) (SMP0690470)